Burkholderia.gladioli_17_model (LanCong07/maize): Valine, leucine, and isoleucine metabolism
Organism: Burkholderia gladioli
9 reactions and 2 genes.
The model file names no subsystems; reactions are grouped by the subsystem or pathway that their identifiers have in BiGG, VMH, KEGG or MetaCyc, so a group may be only a fragment of its pathway.

- (R)-2,3-Dihydroxy-3-methylbutanoate -> 3-Methyl-2-oxobutanoate + H2O in the cytosol. Dihydroxy-acid dehydratase (2,3-dihydroxy-3-methylbutanoate) (EC 4.2.1.9), encoded by bin2_SPAdes_re_assembly_contigs_fa_11. Rhea 24809, 24810; KEGG R04441; MetaNetX MNXR97358.
- 3-Methyl-2-oxobutanoate + L-Alanine <-> Pyruvate + L-Valine in the cytosol. Valine-pyruvate aminotransferase (EC 2.6.1.66), no gene assigned. Rhea 22912, 22913; KEGG R01215; MetaNetX MNXR105217.
- (R)-2,3-Dihydroxy-3-methylbutanoate + NADP+ <-> (S)-2-Acetolactate + H+ + NADPH in the cytosol. Ketol-acid reductoisomerase (2,3-dihydroxy-3-methylbutanoate) (EC 1.1.1.383, 1.1.1.86), no gene assigned. Rhea 22068, 22069; KEGG R04439; MetaNetX MNXR97523.
- H2O + L-Leucine + NAD+ <-> 4-Methyl-2-oxopentanoate + H+ + NADH + Ammonium in the cytosol. L leucine dehydrogenase (EC 1.4.1.9), no gene assigned. Rhea 12220, 12221; KEGG R01088; MetaNetX MNXR101096.
- FAD + 2-methylbutanoyl-CoA -> Trans-2-Methylbut-2-enoyl-CoA + FADH2 + 4 H+ in the cytosol. MB2CFO, encoded by bin2_SPAdes_re_assembly_contigs_fa_77.
- L-Threonine -> 2-Oxobutanoate + Ammonium in the cytosol. L-threonine deaminase (EC 4.3.1.19), no gene assigned. Rhea 22108, 22109; KEGG R00996; MetaNetX MNXR104714.
- 2-Oxobutanoate + Hydroxy ethyl Thiamin diphosphate -> (S)-2-Aceto-2-hydroxybutanoate + Thiamine diphosphate in the cytosol. Isoleucine biosynthesi step i, no gene assigned. MetaNetX MNXR105294.
- (S)-2-Aceto-2-hydroxybutanoate + H+ + NADPH <-> (R)-2,3-Dihydroxy-3-methylpentanoate + NADP+ in the cytosol. Ketol-acid reductoisomerase (2-Acetolactate) (EC 1.1.1.86), no gene assigned. Rhea 13493, 13494; MetaNetX MNXR100902.
- (R)-2,3-Dihydroxy-3-methylpentanoate -> (S)-3-Methyl-2-oxopentanoate + H2O in the cytosol. Dihydroxy-acid dehydratase (2,3-dihydroxy-3-methylpentanoate) (EC 4.2.1.9), encoded by bin2_SPAdes_re_assembly_contigs_fa_11. Rhea 27694, 27695; KEGG R05070; MetaNetX MNXR97359.

Genes: bin2_SPAdes_re_assembly_contigs_fa_11, bin2_SPAdes_re_assembly_contigs_fa_77